Organism: Bos taurus
Category: Metabolite Pathway / Metabolic
Propagated by homology from SMP0024438

Summary:
A triglyceride (TG, triacylglycerol, TAG, or triacylglyceride) is an ester derived from glycerol and three fatty acids. Triglycerides are the main constituents of body fat in humans and other animals, as well as vegetable fat. They are also present in the blood to enable the bidirectional transference of adipose fat and blood glucose from the liver, and are a major component of human skin oils. (Wikipedia) De novo biosynthesis of triglycerides is also known as the phosphatidic acid pathway, and it is mainly associated with the liver and adipose tissue. All membrane-localized enzymes are coloured dark green in the image. First, dihydroxyacetone phosphate (or glycerone phosphate) from glycolysis is used by the cytosolic enzyme glycerol-3-phosphate dehydrogenase [NAD(+)] to synthesize sn-glycerol 3-phosphate. Second, the mitochondrial outer membrane enzyme glycerol-3-phosphate acyltransferase esterifies an acyl-group to the sn-1 position of sn-glycerol 3-phosphate to form 1-acyl-sn-glycerol 3-phosphate (lysophosphatidic acid or LPA). The next three steps are localized to the endoplasmic reticulum membrane. The enzyme 1-acyl-sn-glycerol-3-phosphate acyltransferase converts LPA into phosphatidic acid (1,2-diacyl-sn-glycerol 3-phosphate) by esterifying an acyl-group to the sn-2 position of the glycerol backbone. Next, magnesium-dependent phosphatidate phosphatase catalyzes the conversion of phosphatidic acid into diacylglycerol. Last, the enzyme diacylglycerol O-acyltransferase synthesizes triacylglycerol from diacylglycerol and a fatty acyl-CoA.

Proteins:
Glycerol-3-phosphate dehydrogenase [NAD(+)], cytoplasmic (GPD1, Q5EA88)

Metabolites:
Adrenoyl-CoA; Coenzyme A; DG(18:3(6Z,9Z,12Z)/15:0/0:0); Dihydroxyacetone phosphate; Glycerol 3-phosphate; Hydrogen Ion; LysoPA(18:3(6Z,9Z,12Z)/0:0); NAD; NADH; PA(18:3(6Z,9Z,12Z)/15:0); Pentadecanoyl-CoA; Phosphate; TG(18:3(6Z,9Z,12Z)/15:0/22:4(7Z,10Z,13Z,16Z)); Water; γ-Linolenoyl-CoA

Reactions among these elements:
1. Dihydroxyacetone phosphate + NADH => Glycerol 3-phosphate + NAD; catalysed by Glycerol-3-phosphate dehydrogenase [NAD(+)], cytoplasmic (GPD1)
2. γ-Linolenoyl-CoA + Glycerol 3-phosphate => Coenzyme A + LysoPA(18:3(6Z,9Z,12Z)/0:0); catalysed by Glycerol-3-phosphate acyltransferase (GNPAT)
3. LysoPA(18:3(6Z,9Z,12Z)/0:0) + Pentadecanoyl-CoA => Coenzyme A + PA(18:3(6Z,9Z,12Z)/15:0); catalysed by 1-Acyl-sn-glycerol-3-phosphate acyltransferase
4. PA(18:3(6Z,9Z,12Z)/15:0) + Water => DG(18:3(6Z,9Z,12Z)/15:0/0:0) + Phosphate; catalysed by Phosphatidate phosphatase
5. DG(18:3(6Z,9Z,12Z)/15:0/0:0) + Adrenoyl-CoA => TG(18:3(6Z,9Z,12Z)/15:0/22:4(7Z,10Z,13Z,16Z)) + Coenzyme A; catalysed by Diacylglycerol O-acyltransferase

References:
PMID 16305752, PMID 16276094, PMID 11860120, PMID 19393038, PMID 11827942, PMID 12077321

Pathway: De Novo Triacylglycerol Biosynthesis TG(18:3(6Z,9Z,12Z)/15:0/22:4(7Z,10Z,13Z,16Z)) (SMP0156838)